O-Antigen nucleotide sugar biosynthesis - Paenibacillus sp. IHBB 10380
KEGG pathway pih00541
Organism: Paenibacillus sp. IHBB 10380 (Prokaryotes > Bacteria > Bacilli > Paenibacillus)
Derived from the reference map by orthology, which does not show that the pathway is active here.
Class: Metabolism > Glycan biosynthesis and metabolism

## dTDP-L-Rha biosynthesis, Glc-1P => dTDP-L-Rha (module M00793, complete in this genome)
Step 1: D-Glucose 1-phosphate => dTDP-glucose. dTTP + D-Glucose 1-phosphate <=> Diphosphate + dTDP-glucose (R02328, EC 2.7.7.24). Catalysed by glucose-1-phosphate thymidylyltransferase: UB51_01925, UB51_17905.
Step 2: dTDP-glucose => dTDP-4-oxo-6-deoxy-D-glucose. dTDP-glucose <=> dTDP-4-oxo-6-deoxy-D-glucose + H2O (R06513, EC 4.2.1.46). Catalysed by dTDP-glucose 4,6-dehydratase: UB51_17895.
Step 3: dTDP-4-oxo-6-deoxy-D-glucose <=> dTDP-4-dehydro-beta-L-rhamnose (R06514, EC 5.1.3.13). Catalysed by dTDP-4-dehydrorhamnose 3,5-epimerase: UB51_17900.
Step 4: dTDP-4-dehydro-beta-L-rhamnose => dTDP-L-rhamnose. dTDP-L-rhamnose + NADP+ <=> dTDP-4-dehydro-beta-L-rhamnose + NADPH + H+ (R02777, EC 1.1.1.133). Catalysed by dTDP-4-dehydrorhamnose reductase: UB51_17385, UB51_01970.

## CDP-Abe biosynthesis, Glc-1P => CDP-Abe (module M01030, partly present)
Step 1: D-Glucose 1-phosphate <=> CDP-glucose. CTP + D-Glucose 1-phosphate <=> Diphosphate + CDP-glucose (R00956, EC 2.7.7.33). Catalysed by glucose-1-phosphate cytidylyltransferase: UB51_02710.
Step 2: CDP-glucose => CDP-4-dehydro-6-deoxy-D-glucose. CDP-glucose <=> CDP-4-dehydro-6-deoxy-D-glucose + H2O (R02426, EC 4.2.1.45). Catalysed by CDP-glucose 4,6-dehydratase: UB51_02715.
Step 3: CDP-4-dehydro-6-deoxy-D-glucose => CDP-4-dehydro-3,6-dideoxy-D-glucose. CDP-4-dehydro-3,6-dideoxy-D-glucose + NAD+ + H2O <=> CDP-4-dehydro-6-deoxy-D-glucose + NADH + H+ (R03391, EC 1.17.1.1). Catalysed by CDP-4-dehydro-6-deoxyglucose reductase, E1: UB51_02705. Alternatively: CDP-4-dehydro-3,6-dideoxy-D-glucose + NADP+ + H2O <=> CDP-4-dehydro-6-deoxy-D-glucose + NADPH + H+ (R03392, EC 1.17.1.1). Catalysed by CDP-4-dehydro-6-deoxyglucose reductase, E1: UB51_02705.
Step 4: CDP-4-dehydro-3,6-dideoxy-D-glucose => CDP-abequose. Reaction R08711. No gene is listed for this step.

## UDP-GalNAcA biosynthesis, UDP-GlcNAc => UDP-GalNAcA (module M01036, partly present)
Step 1: UDP-N-acetyl-alpha-D-glucosamine => UDP-N-acetyl-2-amino-2-deoxy-D-glucuronate. UDP-N-acetyl-alpha-D-glucosamine + 2 NAD+ + H2O <=> UDP-N-acetyl-2-amino-2-deoxy-D-glucuronate + 2 NADH + 2 H+ (R00421, EC 1.1.1.136). Catalysed by UDP-N-acetyl-D-glucosamine/UDP-N-acetyl-D-galactosamine dehydrogenase: UB51_14980.
Step 2: UDP-N-acetyl-2-amino-2-deoxy-D-glucuronate <=> UDP-N-acetyl-D-galactosaminuronic acid. Reaction R08706. No gene is listed for this step.
Step 3: From the substrate of step 1: UDP-N-acetyl-alpha-D-glucosamine => UDP-N-acetyl-D-galactosamine. Reaction R00418. No gene is listed for this step.
Step 4: UDP-N-acetyl-D-galactosamine => UDP-N-acetyl-D-galactosaminuronic acid. UDP-N-acetyl-D-galactosamine + 2 NAD+ + H2O <=> UDP-N-acetyl-D-galactosaminuronic acid + 2 NADH + 2 H+ (R06894, EC 1.1.1.-). Catalysed by UDP-N-acetyl-D-glucosamine/UDP-N-acetyl-D-galactosamine dehydrogenase: UB51_14980.

## Further reactions
UDP-N-acetyl-alpha-D-glucosamine => UDP-2-acetamido-2,6-dideoxy-beta-L-arabino-hexos-4-ulose. UDP-N-acetyl-alpha-D-glucosamine <=> UDP-2-acetamido-2,6-dideoxy-beta-L-arabino-hexos-4-ulose + H2O (R09697, EC 4.2.1.115). Catalysed by UDP-N-acetylglucosamine 4,6-dehydratase: UB51_01965.
UDP-glucose => UDP-glucuronate. UDP-glucose + H2O + 2 NAD+ <=> UDP-glucuronate + 2 NADH + 2 H+ (R00286, EC 1.1.1.22). Catalysed by UDPglucose 6-dehydrogenase: UB51_17885.
UDP-N-acetyl-2-amino-2-deoxy-D-glucuronate => UDP-2-acetamido-2-deoxy-alpha-D-ribo-hex-3-uluronate. UDP-N-acetyl-2-amino-2-deoxy-D-glucuronate + NAD+ <=> UDP-2-acetamido-2-deoxy-alpha-D-ribo-hex-3-uluronate + NADH + H+ (R10140, EC 1.1.1.335). Catalysed by UDP-N-acetyl-2-amino-2-deoxyglucuronate dehydrogenase: UB51_13970.
GDP-4-dehydro-6-deoxy-D-mannose => GDP-4-amino-4,6-dideoxy-alpha-D-mannose. GDP-4-amino-4,6-dideoxy-alpha-D-mannose + 2-Oxoglutarate <=> GDP-4-dehydro-6-deoxy-D-mannose + L-Glutamate (R10460, EC 2.6.1.102). Catalysed by perosamine synthetase: UB51_14600.
UDP-N-acetyl-alpha-D-glucosamine <=> UDP-N-acetyl-D-mannosamine (R00420, EC 5.1.3.14). Catalysed by UDP-N-acetylglucosamine 2-epimerase (non-hydrolysing): UB51_20345, UB51_01960.
D-Mannose 1-phosphate <=> GDP-mannose. GTP + D-Mannose 1-phosphate <=> Diphosphate + GDP-mannose (R00885, EC 2.7.7.13). Catalysed by mannose-1-phosphate guanylyltransferase: UB51_17890.
D-Glucose 1-phosphate <=> UDP-glucose. UTP + D-Glucose 1-phosphate <=> Diphosphate + UDP-glucose (R00289, EC 2.7.7.9). Catalysed by UTP--glucose-1-phosphate uridylyltransferase: UB51_17945, UB51_19875, UB51_17510.
N-Acetyl-alpha-D-glucosamine 1-phosphate => UDP-N-acetyl-alpha-D-glucosamine. UTP + N-Acetyl-alpha-D-glucosamine 1-phosphate <=> Diphosphate + UDP-N-acetyl-alpha-D-glucosamine (R00416, EC 2.7.7.23). Catalysed by bifunctional UDP-N-acetylglucosamine pyrophosphorylase / glucosamine-1-phosphate N-acetyltransferase: glmU (UB51_22285).

## Other genes on the map
UB51_02740: UDP-glucose 4-epimerase [K01784; EC 5.1.3.2]
UB51_15940: mannose-6-phosphate isomerase [K01809; EC 5.3.1.8]

## Modules complete in this genome
dTDP-L-Rha biosynthesis, Glc-1P => dTDP-L-Rha (M00793)
